SRR9220424.asm1 (Gibbons-Lab/2021_microbiome_course_data): Alternate Carbon Metabolism
Organism: an organism or community that the file does not name
127 reactions and 111 genes.
The model file names no subsystems; reactions are grouped by the subsystem or pathway that their identifiers have in BiGG, VMH, KEGG or MetaCyc, so a group may be only a fragment of its pathway.

- 3-Hydroxypropanal + H+ + NADPH <-> 1,3-Propanediol + NADP+ in the cytosol. 1,3-propanediol dehydrogenase, encoded by k79_555_21.
- 2-Dehydro-D-gluconate + H+ + NADH -> D-Gluconate + NAD+ in the cytosol. 2-dehydro-D-gluconate reductase (NADH), encoded by k79_99_4.
- D-Gluconate + NAD+ <-> 5-Dehydro-D-gluconate + H+ + NADH in the cytosol. 5-keto-D-gluconate 5-reductase, no gene assigned.
- 5-Dehydro-D-gluconate + H+ + NADH <-> L-Idonate + NAD+ in the cytosol. L-idonate 5-dehydrogenase (EC 1.1.1.264, 1.1.1.366), no gene assigned.
- ATP + D-Gluconate -> 6-Phospho-D-gluconate + ADP + H+ in the cytosol. Gluconokinase (EC 2.7.1.12), encoded by k79_77_9.
- 2-Dehydro-D-gluconate + H+ + NADPH -> D-Gluconate + NADP+ in the cytosol. 2-dehydro-D-gluconate reductase (NADPH) (EC 1.1.1.215), encoded by k79_99_4.
- Arbutin 6-phosphate + H2O -> D-Glucose 6-phosphate + Hydroquinone in the cytosol. Arbutin 6-phosphate glucohydrolase (EC 3.2.1.86), encoded by k79_0_13.
- D-Glucose 1-phosphate <-> D-Glucose 6-phosphate in the cytosol. Phosphoglucomutase (EC 5.4.2.2, 5.4.2.5, 5.4.2.8), encoded by k79_161_10 or k79_397_8 or k79_443_12 or k79_527_24 or k79_551_15.
- N-Acetylneuraminate -> N-Acetyl-D-mannosamine + Pyruvate in the cytosol. N-Acetylneuraminate lyase (EC 4.1.3.3), encoded by k79_502_2.
- N-Acetyl-D-mannosamine + ATP -> N-Acetyl-D-mannosamine 6-phosphate + ADP + H+ in the cytosol. N-acetyl-D-mannosamine kinase (EC 2.7.1.60), encoded by k79_268_10 or k79_6_4.
- N-Acetyl-D-mannosamine 6-phosphate <-> N-Acetyl-D-glucosamine 6-phosphate in the cytosol. N-acetylmannosamine 6-phosphate epimerase (EC 5.1.3.9), encoded by k79_502_8.
- N-Acetyl-D-glucosamine 6-phosphate + H2O -> Acetate + D-Glucosamine 6-phosphate in the cytosol. N-acetylglucosamine-6-phosphate deacetylase (EC 3.5.1.25), encoded by k79_502_9.
- D-Glucosamine 6-phosphate + H2O -> D-Fructose 6-phosphate + Ammonium in the cytosol. Glucosamine-6-phosphate deaminase (EC 3.5.99.6), encoded by k79_502_10.
- Allulose 6-phosphate <-> D-Fructose 6-phosphate in the cytosol. Allulose 6-phosphate epimerase (EC 5.1.3.-), encoded by k79_551_6.
- D-Fructose 6-phosphate + H2O -> D-Fructose + Phosphate in the cytosol. D-fructose 6-phosphate phosphatase, encoded by k79_114_31 or k79_114_32 or k79_470_26.
- ATP + D-Fructose -> ADP + D-Fructose 6-phosphate + H+ in the cytosol. Hexokinase (D-fructose:ATP) (EC 2.7.1.1, 2.7.1.4), encoded by k79_268_10 or k79_341_2.
- D-Mannose 6-phosphate <-> D-Fructose 6-phosphate in the cytosol. Mannose-6-phosphate isomerase (EC 5.3.1.8), encoded by k79_551_16.
- NAD+ + D-Sorbitol 6-phosphate <-> D-Fructose 6-phosphate + H+ + NADH in the cytosol. Sorbitol-6-phosphate dehydrogenase (EC 1.1.1.140), no gene assigned.
- 2-dehydro-3-deoxy-D-arabinonate <-> Glycolaldehyde + Pyruvate in the cytosol. 2-dehydro-3-deoxy-D-arabinonate Aldolase, encoded by k79_298_2.
- Methylisocitrate <-> Pyruvate + Succinate in the cytosol. Methylisocitrate lyase (EC 4.1.3.30), no gene assigned.
- 3-Methylbutanoic acid + Succinyl-CoA <-> Isovaleryl-CoA + Succinate in the cytosol. 3-oxoacid CoA-transferase (Succinyl-CoA: 3-methylbutanoate), no gene assigned.
- FAD + Isovaleryl-CoA <-> 3-Methylbut-2-enoyl-CoA + FADH2 in the cytosol. 3-Methylbutanoyl-CoA:(acceptor) 2,3-oxidoreductase (EC 1.3.8.4, 1.3.8.7, 1.3.99.10), no gene assigned.
- Adenosine + H2O -> Adenine + D-Ribose in the cytosol. Adenosine hydrolase (EC 3.2.2.1, 3.2.2.7, 3.2.2.8), encoded by k79_28_2.
- Methanol + NAD+ <-> Formaldehyde + H+ + NADH in the cytosol. Alcohol dehydrogenase (methanol) (EC 1.1.1.244), encoded by k79_241_37 or k79_468_10.
- Butanol + NAD+ <-> Butanal + H+ + NADH in the cytosol. Alcohol dehydrogenase (butanol) (EC 1.1.1.-), encoded by k79_241_37 or k79_442_10 or k79_94_9.
- Butanal + H2O + NAD+ -> Butyrate (n-C4:0) + 2 H+ + NADH in the cytosol. Aldehyde dehydrogenase (butanal, NAD), encoded by k79_538_5.
- H2O + NAD+ + Phenylacetaldehyde <-> 2 H+ + NADH + Phenylacetic acid in the cytosol. Aldehyde dehydrogenase (phenylacetaldehyde, NAD) (EC 1.2.1.39, 1.2.1.5), encoded by k79_538_5.
- ATP + CoA + Phenylacetic acid -> AMP + Phenylacetyl-CoA + Diphosphate in the cytosol. Phenylacetate-CoA ligase (EC 6.2.1.30), encoded by k79_452_20.
- H2O + Phenylacetyl-CoA -> CoA + H+ + Phenylacetic acid in the cytosol. Phenylacetyl-CoA thioesterase, no gene assigned.
- Acetaldehyde + H2O + NAD+ -> Acetate + 2 H+ + NADH in the cytosol. Aldehyde dehydrogenase (acetaldehyde, NAD) (EC 1.2.1.3, 1.2.1.5), encoded by k79_538_5.
- Acetaldehyde + H2O + NADP+ -> Acetate + 2 H+ + NADPH in the cytosol. Aldehyde dehydrogenase (acetaldehyde, NADP) (EC 1.2.1.-, 1.2.1.4, 1.2.1.5), encoded by k79_538_5 or k79_555_21.
- H2O + NADP+ + Propanal -> 2 H+ + NADPH + Propionate (n-C3:0) in the cytosol. Aldehyde dehydrogenase (propanal, NADP), encoded by k79_555_21.
- ADP + Propanoyl phosphate <-> ATP + Propionate (n-C3:0) in the cytosol. Propionate kinase (EC 2.7.2.15), encoded by k79_506_15.
- D-Allose + ATP -> ADP + D-Allose 6-phosphate + H+ in the cytosol. Allose kinase (EC 2.7.1.55), no gene assigned.
- D-Allose 6-phosphate <-> Allulose 6-phosphate in the cytosol. Allose 6-phosphate isomerase (EC 5.3.1.6), encoded by k79_83_4.
- D Arabinose <-> D-Ribulose in the cytosol. L-fucose isomerase (EC 5.3.1.3), encoded by k79_392_7.
- L-Arabinose <-> L-Ribulose in the cytosol. L-arabinose isomerase (EC 5.3.1.4, 5.3.1.5), encoded by k79_418_4.
- ATP + L-Ribulose -> ADP + H+ + L-Ribulose 5-phosphate in the cytosol. L-ribulokinase (L-ribulose) (EC 2.7.1.16), encoded by k79_418_3 or k79_551_3 or k79_77_9.
- L-Ribulose 5-phosphate <-> D-Xylulose 5-phosphate in the cytosol. L-ribulose-phosphate 4-epimerase (EC 5.1.3.4), encoded by k79_19_11 or k79_429_17 or k79_77_6.
- L-ascorbate-6-phosphate + H2O -> 3-keto-L-gulonate-6-phosphate + H+ in the cytosol. L-ascorbate 6-phosphate lactonase (EC 3.1.1.-), encoded by k79_77_10.
- 3-keto-L-gulonate-6-phosphate + H+ -> CO2 + L-Xylulose 5-phosphate in the cytosol. 3-keto-L-gulonate 6-phosphate decarboxylase (EC 4.1.1.85), no gene assigned.
- L-Xylulose 5-phosphate -> L-Ribulose 5-phosphate in the cytosol. L-xylulose 5-phosphate 3-epimerase (EC 5.-.-.-, 5.1.3.22), encoded by k79_77_11.
- 6-Phospho-beta-D-glucosyl-(1,4)-D-glucose + H2O -> D-Glucose 6-phosphate + D-Glucose in the cytosol. 6-phospho-beta-glucosidase, encoded by k79_0_13.
- Cyclic diguanosine monophosphate + H2O -> 5-Phosphoguanylyl(3->5)guanosine + H+ in the cytosol. 3,5-cyclic-nucleotide phosphodiesterase, encoded by k79_1_1 or k79_284_6 or k79_295_3 or k79_387_3 or k79_459_13 or k79_459_4 or k79_472_33.
- Cytidine + H2O -> Cytosine + D-Ribose in the cytosol. Cytidine hydrolase (EC 3.2.2.3, 3.2.2.8), encoded by k79_28_2.
- 2,3-diaminopropionate + H2O + H+ -> 2 Ammonium + Pyruvate in the cytosol. 2,3-diaminopropionate amonnia lyase (EC 4.3.1.15), encoded by k79_79_4.
- Diacetylchitobiose-6-phosphate + H2O -> N-Acetyl-D-glucosamine 6-phosphate + N-Acetyl-D-glucosamine in the cytosol. Diacetylchitobiose-6-phosphate hydrolase, no gene assigned.
- Dihydroxyacetone + Phosphoenolpyruvate -> Dihydroxyacetone phosphate + Pyruvate in the cytosol. Dihydroxyacetone phosphotransferase (EC 2.7.1.121), encoded by k79_472_43 or (k79_322_40 and k79_472_43).
- L-Fuculose 1-phosphate <-> Dihydroxyacetone phosphate + L-Lactaldehyde in the cytosol. L-fuculose 1-phosphate aldolase (EC 4.1.2.17), encoded by k79_19_11.
- Glycerol 3-phosphate + NADP+ <-> Dihydroxyacetone phosphate + H+ + NADPH in the cytosol. Glycerol-3-phosphate dehydrogenase (NADP) (EC 1.1.1.94), encoded by k79_299_51.
- L-Rhamnulose 1-phosphate <-> Dihydroxyacetone phosphate + L-Lactaldehyde in the cytosol. Rhamnulose-1-phosphate aldolase (EC 4.1.2.19), encoded by k79_19_10 or k79_392_16.
- D-Tagatose 1,6-biphosphate <-> Dihydroxyacetone phosphate + Glyceraldehyde 3-phosphate in the cytosol. Tagatose-bisphosphate aldolase (EC 4.1.2.40), encoded by k79_388_1.
- Glyceraldehyde 3-phosphate + H2O -> D-Glyceraldehyde + Phosphate in the cytosol. Glyceraldehyde-3-phosphate phosphatase, encoded by k79_397_8.
- D-Glyceraldehyde + H+ + NADH <-> Glycerol + NAD+ in the cytosol. Alcohol dehydrogenase (glycerol) (EC 1.1.1.21, 1.1.1.72), encoded by k79_241_37 or k79_311_12 or k79_442_10 or k79_94_9.
- ATP + Glycerol -> ADP + Glycerol 3-phosphate + H+ in the cytosol. Glycerol kinase (EC 2.7.1.30), encoded by k79_110_15 or k79_77_9.
- Glycerol 3-phosphate + H2O -> Glycerol + Phosphate in the cytosol. Glycerol-3-phosphatase (EC 3.1.3.2, 3.1.3.21), encoded by k79_114_31.
- H2O + L-Lactaldehyde + NAD+ -> 2 H+ + L-Lactate + NADH in the cytosol. Lactaldehyde dehydrogenase (EC 1.2.1.22), encoded by k79_538_5.
- H+ + L-Lactaldehyde + NADH <-> (S)-Propane-1,2-diol + NAD+ in the cytosol. Lacaldehyde reductase (S-propane-1,2-diol forming) (EC 1.1.1.77), encoded by k79_241_37 or k79_442_10 or k79_468_10 or k79_538_5.
- 2,5-diketo-D-gluconate + H+ + NADPH -> 2-Dehydro-L-gulonate + NADP+ in the cytosol. 2,5-diketo-D-gluconate reductase, encoded by k79_299_50.
- 2-Dehydro-L-gulonate + H+ + NADH -> D-Gluconate + NAD+ in the cytosol. 2-Dehydro-L-gulonate reductase to gluconate (NADH), encoded by k79_99_4.
- 2-Dehydro-L-gulonate + H+ + NADPH -> D-Gluconate + NADP+ in the cytosol. 2-Dehydro-L-gulonate reductase to gluconate (NADPH), encoded by k79_99_4.
- 2-Dehydro-L-gulonate + H+ + NADH -> L-Idonate + NAD+ in the cytosol. 2-dehydro-L-gulonate reductase (NADH), encoded by k79_99_4.
- 2-Dehydro-L-gulonate + H+ + NADPH -> L-Idonate + NADP+ in the cytosol. 2-dehydro-L-gulonate reductase (NADPH), encoded by k79_99_4.
- 2,5-diketo-D-gluconate + H+ + NADH -> 5-Dehydro-D-gluconate + NAD+ in the cytosol. 2,5-diketo-D-gluconate reductase (NADH), encoded by k79_99_4.
- 2,5-diketo-D-gluconate + H+ + NADPH -> 5-Dehydro-D-gluconate + NADP+ in the cytosol. 2,5-diketo-D-gluconate reductase (NADPH) (EC 1.1.1.215), encoded by k79_99_4.
- ATP + Deoxyribose -> 2-Deoxy-D-ribose 5-phosphate + ADP + H+ in the cytosol. Deoxyribokinase (EC 2.7.1.15), no gene assigned.
- 2-Deoxy-D-ribose 1-phosphate <-> 2-Deoxy-D-ribose 5-phosphate in the cytosol. Phosphopentomutase 2 (deoxyribose) (EC 5.4.2.7), encoded by k79_435_4.
- D-tartrate -> H2O + Oxaloacetate in the cytosol. D(-)-tartrate dehydratase (EC 4.2.1.81), encoded by k79_110_23.
- H2O + Oxaloacetate + Propanoyl-CoA -> 2-Methylcitrate + CoA + H+ in the cytosol. 2-methylcitrate synthase (EC 2.3.3.5), encoded by k79_109_17 or k79_131_12 or k79_1_5.
- 2-Methylcitrate -> Cis-2-Methylaconitate + H2O in the cytosol. 2-methylcitrate dehydratase (EC 4.2.1.79), no gene assigned.
- Cis-2-Methylaconitate + H2O <-> Methylisocitrate in the cytosol. 2-methylisocitrate dehydratase (EC 4.2.1.99), encoded by k79_435_5.
- D-Xylonate <-> 2-dehydro-3-deoxy-D-arabinonate + H2O in the cytosol. D-xylonate dehydratase, encoded by k79_241_21 or k79_44_18.
- D-Fructose 1-phosphate + H2O -> D-Fructose + Phosphate in the cytosol. D-fructose 1-phosphate phosphatase, encoded by k79_114_32 or k79_470_26.
- L-Fucose <-> L-fuculose in the cytosol. L-fucose isomerase (EC 5.3.1.3), encoded by k79_392_7.
- ATP + L-fuculose -> ADP + L-Fuculose 1-phosphate + H+ in the cytosol. L-fuculokinase (EC 2.7.1.51), no gene assigned.
- H2O + Sucrose 6-phosphate -> D-Fructose + D-Glucose 6-phosphate in the cytosol. Beta-fructofuranosidase (EC 3.2.1.26), encoded by k79_466_6.
- ATP + D-Fructose 1-phosphate -> ADP + D-Fructose 1,6-bisphosphate + H+ in the cytosol. Fructose-1-phosphate kinase (EC 2.7.1.56), encoded by k79_352_2.
- Glycerol 2-phosphate + H2O -> Glycerol + Phosphate in the cytosol. Glycerol-2-phosphate phosphatase (EC 3.1.3.19), encoded by k79_274_5.
- Beta D-Galactose -> D-Galactose in the periplasm. Aldose-1-epimerase (EC 5.1.3.3), encoded by k79_341_10.
- H2O + Melibiose -> D-Galactose + D-Glucose in the cytosol. A-galactosidase (melibiose) (EC 3.2.1.22), encoded by k79_206_15 or k79_282_2.
- ATP + D-Galactose <-> ADP + Alpha-D-Galactose 1-phosphate + H+ in the cytosol. Galactokinase (EC 2.7.1.6), encoded by k79_484_2.
- Galactitol 1-phosphate + NAD+ <-> H+ + NADH + D-Tagatose 6-phosphate in the cytosol. Galactitol-1-phosphate dehydrogenase (EC 1.1.1.251), encoded by k79_468_10 or k79_77_27.
- ATP + D-Tagatose 6-phosphate -> ADP + H+ + D-Tagatose 1,6-biphosphate in the cytosol. Phosphofructokinase (EC 2.7.1.11, 2.7.1.144, 2.7.1.56), encoded by k79_164_2 or k79_19_15 or k79_352_2 or (k79_370_16 and k79_496_3).
- D-Glucuronate <-> D-Fructuronate in the cytosol. Glucuronate isomerase (D-glucuronate) (EC 5.3.1.12), no gene assigned.
- D-Mannonate + NAD+ <-> D-Fructuronate + H+ + NADH in the cytosol. Mannonate oxidoreductase (EC 1.1.1.57), encoded by k79_94_2.
- Hydroxypyruvate <-> 2-Hydroxy-3-oxopropanoate in the cytosol. Hydroxypyruvate isomerase (EC 5.3.1.22), no gene assigned.
- H+ + Hydroxypyruvate + NADH -> (R)-Glycerate + NAD+ in the cytosol. Hydroxypyruvate reductase (NADH) (EC 1.1.1.26, 1.1.1.29, 1.1.1.81), encoded by k79_110_33 or k79_299_24 or k79_341_3 or k79_502_3 or k79_99_4.
- H+ + Hydroxypyruvate + NADPH -> (R)-Glycerate + NADP+ in the cytosol. Hydroxypyruvate reductase (NADPH) (EC 1.1.1.79, 1.1.1.81), encoded by k79_341_3 or k79_502_3 or k79_99_4.
- H2O + Lactose -> D-Galactose + D-Glucose in the cytosol. B-galactosidase (EC 3.2.1.108, 3.2.1.23), encoded by k79_195_9 or k79_206_18 or k79_44_2 or k79_466_19 or k79_555_15.
- H2O + Lactose -> D-Galactose + D-Glucose in the periplasm. B-galactosidase (EC 3.2.1.108, 3.2.1.23), encoded by k79_437_17 or k79_555_15.
- D-Malate + NAD+ -> CO2 + NADH + Pyruvate in the cytosol. Malate decarboxylating oxidoreductase (decarboxylating) (EC 1.1.1.83), encoded by k79_341_7.
- H2O + 2(alpha-D-Mannosyl-6-phosphate)-D-glycerate -> (R)-Glycerate + D-Mannose 6-phosphate in the cytosol. 2-O-alpha-mannosyl-6-phosphate-D-glycerate hydrolase (EC 3.2.1.170), no gene assigned.
- H2O + D-Mannose 6-phosphate -> D-Mannose + Phosphate in the cytosol. Mannose 6-phosphate phosphatase, encoded by k79_114_31 or k79_397_8 or k79_470_26.
- ATP + D-Mannose -> ADP + H+ + D-Mannose 6-phosphate in the cytosol. Hexokinase (D-mannose:ATP) (EC 2.7.1.1, 2.7.1.7), encoded by k79_268_10.
- D-Mannose 1-phosphate <-> D-Mannose 6-phosphate in the cytosol. Phosphomannomutase (EC 5.4.2.8), encoded by k79_161_10 or k79_527_24 or k79_551_15.
- H+ + (S)-Methylmalonyl-CoA -> CO2 + Propanoyl-CoA in the cytosol. Methylmalonyl-CoA decarboxylase (EC 4.1.1.41, 4.1.1.9), encoded by k79_394_18.
- Phosphate + Propanoyl-CoA -> CoA + Propanoyl phosphate in the cytosol. Phosphate acetyltransferase (EC 2.3.1.222, 2.3.1.8), encoded by k79_116_6 or k79_284_14 or k79_506_16.
- D-Mannonate -> 2-Dehydro-3-deoxy-D-gluconate + H2O in the cytosol. D-mannonate hydrolyase (EC 4.2.1.8), no gene assigned.
- 2-Dehydro-3-deoxy-D-gluconate + ATP -> 2-Dehydro-3-deoxy-D-gluconate 6-phosphate + ADP + H+ in the cytosol. 2-dehydro-3-deoxygluconokinase (EC 2.7.1.178, 2.7.1.45), encoded by k79_241_20.
- Trehalose <-> Maltose in the cytosol. Maltose trehalose isomerase (EC 5.4.99.16), encoded by k79_267_2.
- Maltose + Maltotriose -> D-Glucose + Maltotetraose in the cytosol. Amylomaltase (maltotriose) (EC 2.4.1.25), encoded by k79_173_11.
- Maltose + Maltotetraose -> D-Glucose + Maltopentaose in the cytosol. Amylomaltase (maltotetraose) (EC 2.4.1.25), encoded by k79_173_11.
- Maltose + Maltopentaose -> D-Glucose + Maltohexaose in the cytosol. Amylomaltase (maltopentaose) (EC 2.4.1.25), encoded by k79_173_11.
- Maltose + Maltohexaose -> D-Glucose + Maltoheptaose in the cytosol. Amylomaltase (maltohexaose) (EC 2.4.1.25), encoded by k79_173_11.
- H2O + Maltoheptaose -> D-Glucose + Maltohexaose in the cytosol. Maltodextrin glucosidase (maltoheptaose) (EC 3.2.1.20), encoded by k79_282_2 or k79_91_5.
- H2O + Maltohexaose -> D-Glucose + Maltopentaose in the cytosol. Maltodextrin glucosidase (maltohexaose) (EC 3.2.1.20), encoded by k79_282_2 or k79_91_5.
- H2O + Maltopentaose -> D-Glucose + Maltotetraose in the cytosol. Maltodextrin glucosidase (maltopentaose) (EC 3.2.1.20, 3.2.1.74), encoded by k79_282_2 or k79_91_5.
- H2O + Maltotetraose -> D-Glucose + Maltotriose in the cytosol. Maltodextrin glucosidase (maltotetraose), encoded by k79_282_2 or k79_91_5.
- H2O + Maltotriose -> D-Glucose + Maltose in the cytosol. Maltodextrin glucosidase (maltotriose) (EC 3.2.1.20), encoded by k79_282_2 or k79_488_1 or k79_91_5.
- Maltopentaose + Phosphate <-> D-Glucose 1-phosphate + Maltotetraose in the cytosol. Maltodextrin phosphorylase (maltopentaose) (EC 2.4.1.1), encoded by k79_161_4.
- Maltohexaose + Phosphate <-> D-Glucose 1-phosphate + Maltopentaose in the cytosol. Maltodextrin phosphorylase (maltohexaose) (EC 2.4.1.1), encoded by k79_161_4.
- Maltoheptaose + Phosphate <-> D-Glucose 1-phosphate + Maltohexaose in the cytosol. Maltodextrin phosphorylase (maltoheptaose) (EC 2.4.1.1), encoded by k79_161_4.
- 2-Oxobutanoate + CoA -> Formate + Propanoyl-CoA in the cytosol. 2-Oxobutanoate formate lyase (EC 2.3.1.54), encoded by k79_311_8 or k79_79_8 or (k79_311_8 and k79_311_9) or (k79_79_8 and k79_79_9) or (k79_311_8 and k79_79_8 and k79_79_9).
- 2-Phosphoglycolate + H2O -> Glycolate + Phosphate in the cytosol. Phosphoglycolate phosphatase (EC 3.1.3.18), encoded by k79_114_32 or k79_397_8 or k79_472_48.
- H+ + D-Lactaldehyde + NADPH -> (R)-Propane-1,2-diol + NADP+ in the cytosol. Propane-1,2-diol:NADP+ 1-oxidoreductase (EC 1.1.1), encoded by k79_299_50.
- Alpha-D-Ribose 1-phosphate <-> Alpha-D-Ribose 5-phosphate in the cytosol. Phosphopentomutase (EC 5.4.2.2, 5.4.2.7), encoded by k79_161_10 or k79_435_4 or k79_527_24 or k79_551_15.
- H2O + Alpha-D-Ribose 5-phosphate -> Phosphate + D-Ribose in the cytosol. Ribose 5-phosphate phosphatase, encoded by k79_114_31 or k79_114_32 or k79_470_26.
- L-Rhamnose <-> L-Rhamnulose in the cytosol. L-rhamnose isomerase (EC 5.3.1.14), no gene assigned.
- ATP + L-Rhamnulose -> ADP + H+ + L-Rhamnulose 1-phosphate in the cytosol. Rhamnulokinase (EC 2.7.1.5), encoded by k79_392_16.
- H2O + D-Ribulose 5-phosphate -> Phosphate + D-Ribulose in the cytosol. Ribulose-5-Phosphate Phosphatase, encoded by k79_114_32.
- H2O + Sucrose -> D-Fructose + D-Glucose in the cytosol. Sucrose hydrolyzing enzyme (EC 2.4.1.10, 2.4.1.4, 2.4.1.9, 3.2.1.10, 3.2.1.20, 3.2.1.26, 3.2.1.48), encoded by k79_300_15 or k79_466_6 or k79_91_5.
- L-tartrate -> H2O + Oxaloacetate in the cytosol. L(+)-tartrate dehydratase (EC 4.2.1.32), encoded by k79_266_10 and k79_266_9.
- H2O + Alpha,alpha'-Trehalose 6-phosphate -> D-Glucose 6-phosphate + D-Glucose in the cytosol. Trehalose-6-phosphate hydrolase (EC 3.2.1.122, 3.2.1.93), encoded by k79_91_5.
- UDPglucose <-> UDPgalactose in the cytosol. UDPglucose 4-epimerase (EC 5.1.3.2), encoded by k79_108_11 or k79_268_17.
- H2O + Uridine -> D-Ribose + Uracil in the cytosol. Uridine hydrolase (EC 3.2.2.3), encoded by k79_28_2.
- D-Xylose <-> D-Xylulose in the cytosol. Xylose isomerase (EC 5.3.1.5), encoded by k79_394_10.
- ATP + D-Xylulose -> ADP + H+ + D-Xylulose 5-phosphate in the cytosol. Xylulokinase (EC 2.7.1.17), encoded by k79_418_18 or k79_418_3 or k79_77_9.

Genes: k79_555_21, k79_298_2, k79_99_4, k79_0_13, k79_502_2, k79_28_2, k79_502_9, k79_241_37, k79_468_10, k79_311_12, k79_442_10, k79_94_9, k79_538_5, k79_83_4, k79_551_6, k79_173_11, k79_502_8, k79_268_10, k79_6_4, k79_392_7, k79_418_4, k79_77_10, k79_1_1, k79_284_6, k79_295_3, k79_387_3, k79_459_13, k79_459_4, k79_472_33, k79_79_4, k79_241_20, k79_472_43, k79_322_40, k79_299_50, k79_110_23, k79_241_21, k79_44_18, k79_114_32, k79_470_26, k79_114_31, k79_19_11, k79_466_6, k79_352_2, k79_274_5, k79_299_51, k79_502_10, k79_484_2, k79_341_10, k79_206_15, k79_282_2, k79_397_8, k79_77_27, k79_110_15, k79_77_9, k79_341_2, k79_110_33, k79_299_24, k79_341_3, k79_502_3, k79_195_9, k79_206_18, k79_44_2, k79_466_19, k79_555_15, k79_437_17, k79_341_7, k79_551_16, k79_94_2, k79_109_17, k79_131_12, k79_1_5, k79_435_5, k79_488_1, k79_91_5, k79_161_4, k79_394_18, k79_267_2, k79_311_8, k79_79_8, k79_311_9, k79_79_9, k79_452_20, k79_164_2, k79_19_15, k79_370_16, k79_496_3, k79_472_48, k79_161_10, k79_443_12, k79_527_24, k79_551_15, k79_506_15, k79_435_4, k79_116_6, k79_284_14, k79_506_16, k79_418_3, k79_551_3, k79_429_17, k79_77_6, k79_392_16, k79_19_10, k79_300_15, k79_266_10, k79_266_9, k79_388_1, k79_108_11, k79_268_17, k79_77_11, k79_394_10, k79_418_18